One subsystem of KBase model GCF_000015345.1, a genome-scale metabolic model of Dichelobacter nodosus VCS1703A: 15 reactions and 9 genes.
The model file names no subsystems; reactions are grouped by the subsystem or pathway that their identifiers have in BiGG, VMH, KEGG or MetaCyc, so a group may be only a fragment of its pathway.

reaction | equation | compartment | EC | gene rule | PMID
5,6,7,8-tetrahydrobiopterin:NAD+ oxidoreductase | NADH + H+ + Dihydrobiopterin <-> NAD + Tetrahydrobiopterin | cytosol | 1.5.1.34, 1.6.99.7 | DNO_RS04275 | -
5,6,7,8-tetrahydrobiopterin:NADP+ oxidoreductase | NADPH + H+ + Dihydrobiopterin <-> NADP + Tetrahydrobiopterin | cytosol | 1.5.1.34 | DNO_RS04275 | -
chorismate:L-glutamine aminotransferase | L-Glutamine + Chorismate <-> L-Glutamate + ADC | cytosol | 2.6.1.85 | DNO_RS05565 or DNO_RS03150 | -
7,8-dihydropteroate:L-glutamate ligase (ADP-forming) | ATP + L-Glutamate + Dihydropteroate -> ADP + Phosphate + H+ + Dihydrofolate | cytosol | 6.3.2.12, 6.3.2.17 | DNO_RS01960 | -
Tetrahydrofolate:L-glutamate gamma-ligase (ADP-forming) | ATP + L-Glutamate + Tetrahydrofolate -> ADP + Phosphate + H+ + THF-L-glutamate | cytosol | 6.3.2.17 | DNO_RS01960 | -
4-amino-4-deoxychorismate pyruvate-lyase | ADC -> Pyruvate + H+ + ABEE | cytosol | 4.1.3.38 | DNO_RS03150 | -
2-amino-4-hydroxy-6-hydroxymethyl-7,8-dihydropteridine-diphosphate:4-aminobenzoate 2-amino-4-hydroxydihydropteridine-6-methenyltransferase | ABEE + 2-Amino-4-hydroxy-6-hydroxymethyl-7-8-dihydropteridinediphosphate -> PPi + H+ + Dihydropteroate | cytosol | 2.5.1.15 | folP [DNO_RS06100] | -
2-amino-4-hydroxy-6-hydroxymethyl-7,8-dihydropteridine:4-aminobenzoate 2-amino-4-hydroxydihydropteridine-6-methenyltransferase | ABEE + 6-hydroxymethyl dihydropterin <-> H2O + Dihydropteroate | cytosol | 2.5.1.15 | folP [DNO_RS06100] | -
GTP 8,9-hydrolase | H2O + GTP -> Formamidopyrimidine nucleoside triphosphate | cytosol | 3.5.4.16 | folE2 [DNO_RS06150] | -
formamidopyrimidine nucleoside triphosphate amidohydrolase | H2O + Formamidopyrimidine nucleoside triphosphate <-> Formate + H+ + 2,5-Diaminopyrimidine nucleoside triphosphate | cytosol | 3.5.4.16 | folE2 [DNO_RS06150] | -
2,5-Diaminopyrimidine nucleoside triphosphate mutase | 2,5-Diaminopyrimidine nucleoside triphosphate <-> 2,5-Diamino-6-(5'-triphosphoryl-3',4'-trihydroxy-2'-oxopentyl)- amino-4-oxopyrimidine | cytosol | 3.5.4.16 | folE2 [DNO_RS06150] | -
2-Amino-4-hydroxy-6-(erythro-1,2,3-trihydroxypropyl) dihydropteridine triphosphate hydrolase | 2,5-Diamino-6-(5'-triphosphoryl-3',4'-trihydroxy-2'-oxopentyl)- amino-4-oxopyrimidine -> H2O + 7,8-Dihydroneopterin 3'-triphosphate | cytosol | 3.5.4.16 | folE2 [DNO_RS06150] | -
2-Amino-4-hydroxy-6-(erythro-1,2,3-trihydroxypropyl) dihydropteridine triphosphate phosphohydrolase (alkaline optimum) | 3 H2O + 7,8-Dihydroneopterin 3'-triphosphate -> 3 Phosphate + 3 H+ + Dihydroneopterin | cytosol | 3.1.3.1 | DNO_RS00495 | -
2-amino-4-hydroxy-6-(D-erythro-1,2,3-trihydroxypropyl)-7,8-dihydropteridine glycolaldehyde-lyase | Dihydroneopterin <-> Glycolaldehyde + 6-hydroxymethyl dihydropterin | cytosol | 4.1.2.25 | folB [DNO_RS05300] | -
ATP:2-amino-4-hydroxy-6-hydroxymethyl-7,8-dihydropteridine 6'-pyrophosphotransferase | ATP + 6-hydroxymethyl dihydropterin <-> AMP + H+ + 2-Amino-4-hydroxy-6-hydroxymethyl-7-8-dihydropteridinediphosphate | cytosol | 2.7.6.3 | folK [DNO_RS00555] | -

Genes: folP, folB, folE2, folK, DNO_RS00495, DNO_RS04275, DNO_RS03150, DNO_RS05565, DNO_RS01960

Subsystem: Folate biosynthesis